SRR9274903.asm1 (Gibbons-Lab/2021_microbiome_course_data): PHAs Metabolism
Organism: an organism or community that the file does not name
94 reactions and 3 genes.
The model file names no subsystems; reactions are grouped by the subsystem or pathway that their identifiers have in BiGG, VMH, KEGG or MetaCyc, so a group may be only a fragment of its pathway.

- (R)-3-Hydroxyoctanoyl-[acyl-carrier protein] + Coenzyme A <-> Acyl carrier protein + (R)-Hydroxyoctanoyl-CoA in the cytosol. 3 Hydroxyacyl ACPCoA Transacylase, no gene assigned. MetaNetX MNXR94875.
- (R)-Hydroxyoctanoyl-CoA <-> H2O + Trans-Oct-2-enoyl-CoA in the cytosol. 3 hydroxyacyl Coa dehydratase   3R  3 hydroxyoctanoyl CoA, encoded by k141_379_41.
- (R)-Hydroxyoctanoyl-CoA + H2O -> 3 hydroxyoctanoic acid + Coenzyme A + H+ in the cytosol. R hydroxy acyl CoA thioesterase  C80, no gene assigned.
- 3 hydroxyoctanoic acid + ATP + Coenzyme A -> (R)-Hydroxyoctanoyl-CoA + AMP + Diphosphate in the cytosol. R 3 Hydroxyacid Acyl CoA Synthetase  C80, encoded by k141_256_36.
- 3-Oxooctanoyl-CoA + H+ + Nicotinamide adenine dinucleotide phosphate - reduced <-> (R)-Hydroxyoctanoyl-CoA + Nicotinamide adenine dinucleotide phosphate in the cytosol. 3R  3 Hydroxyacyl CoANADP oxidoreductase (EC 1.1.1.36), encoded by k141_256_160. MetaNetX MNXR104024.
- ATP + (R)-3-Hydroxybutanoate + Coenzyme A -> (R)-3-Hydroxybutyryl-CoA + AMP + Diphosphate in the cytosol. R 3 Hydroxyacid Acyl CoA Synthetase  C40, encoded by k141_256_36.
- 3-Oxodecanoyl-CoA + H+ + Nicotinamide adenine dinucleotide phosphate - reduced <-> (R)-Hydroxydecanoyl-CoA + Nicotinamide adenine dinucleotide phosphate in the cytosol. 3R  3 Hydroxyacyl CoANADP oxidoreductase (EC 1.1.1.36), encoded by k141_256_160. MetaNetX MNXR104020.
- (R)-Hydroxydecanoyl-CoA <-> Trans-Dec-2-enoyl-CoA + H2O in the cytosol. 3 hydroxyacyl Coa dehydratase   3R  3 hydroxydecanoyl CoA, encoded by k141_379_41.
- (R)-Hydroxydecanoyl-CoA + H2O -> 3 hydroxydecanoic acid + Coenzyme A + H+ in the cytosol. R hydroxy acyl CoA thioesterase  C100, no gene assigned.
- 3 hydroxydecanoic acid + ATP + Coenzyme A -> (R)-Hydroxydecanoyl-CoA + AMP + Diphosphate in the cytosol. R 3 Hydroxyacid Acyl CoA Synthetase  C100, encoded by k141_256_36.
- 3-Oxododecanoyl-CoA + H+ + Nicotinamide adenine dinucleotide phosphate - reduced <-> (R)-3-Hydroxydodecanoyl-CoA + Nicotinamide adenine dinucleotide phosphate in the cytosol. R  Hydroxyacyl CoANADP oxidoreductase, encoded by k141_256_160. Rhea 45848, 45849; MetaNetX MNXR104021.
- (R)-3-Hydroxydodecanoyl-CoA <-> Trans-Dodec-2-enoyl-CoA + H2O in the cytosol. 3 hydroxyacyl Coa dehydratase   3R  3 hydroxydodecanoyl CoA, encoded by k141_379_41.
- (R)-3-Hydroxydodecanoyl-CoA + H2O -> 3 Hydroxydodecanoic acid + Coenzyme A + H+ in the cytosol. R hydroxy acyl CoA thioesterase  C120, no gene assigned.
- 3 Hydroxydodecanoic acid + ATP + Coenzyme A -> (R)-3-Hydroxydodecanoyl-CoA + AMP + Diphosphate in the cytosol. R 3 Hydroxyacid Acyl CoA Synthetase  C120, encoded by k141_256_36.
- 3 oxo 5Z dodedecenyl CoA + H+ + Nicotinamide adenine dinucleotide phosphate - reduced <-> (R)-Hydroxydodecanoyl-5-en-CoA + Nicotinamide adenine dinucleotide phosphate in the cytosol. R  Hydroxyacyl CoANADP oxidoreductase, encoded by k141_256_160.
- (R)-Hydroxydodecanoyl-5-en-CoA <-> Trans cis dodedeca 2 5 dienoyl CoA + H2O in the cytosol. 3 hydroxyacyl Coa dehydratase   3R  3 hydroxy  5Z  dodedecenyl CoA, encoded by k141_379_41.
- (R)-Hydroxydodecanoyl-5-en-CoA + H2O -> 3 Hydroxydodecanoic 5 en acid + Coenzyme A + H+ in the cytosol. R hydroxy acyl CoA thioesterase  C121, no gene assigned.
- 3 Hydroxydodecanoic 5 en acid + ATP + Coenzyme A -> (R)-Hydroxydodecanoyl-5-en-CoA + AMP + Diphosphate in the cytosol. R 3 Hydroxyacid Acyl CoA Synthetase  C121, encoded by k141_256_36.
- 3 oxo 6Z dodedecenyl CoA + H+ + Nicotinamide adenine dinucleotide phosphate - reduced <-> 3 hydroxy 6Z dodedecenyl CoA + Nicotinamide adenine dinucleotide phosphate in the cytosol. R  Hydroxyacyl CoANADP oxidoreductase, encoded by k141_256_160.
- 3 hydroxy 6Z dodedecenyl CoA <-> Trans cis dodedec 2 6 dienoyl CoA + H2O in the cytosol. 3 hydroxyacyl Coa dehydratase   R  3 hydroxy  6Z  dodedecenyl CoA, encoded by k141_379_41.
- 3 hydroxy 6Z dodedecenyl CoA + H2O -> 3 Hydroxydodecanoic 6 en acid + Coenzyme A + H+ in the cytosol. R hydroxy acyl CoA thioesterase  C121d6, no gene assigned.
- 3 Hydroxydodecanoic 6 en acid + ATP + Coenzyme A -> 3 hydroxy 6Z dodedecenyl CoA + AMP + Diphosphate in the cytosol. R 3 Hydroxyacid Acyl CoA Synthetase  C121d6, encoded by k141_256_36.
- 3-Oxotetradecanoyl-CoA + H+ + Nicotinamide adenine dinucleotide phosphate - reduced <-> (R)-3-hydroxytetradecanoyl-coa + Nicotinamide adenine dinucleotide phosphate in the cytosol. 3R  3 Hydroxyacyl CoANADP oxidoreductase (EC 1.1.1.36), encoded by k141_256_160. MetaNetX MNXR104022.
- (R)-3-hydroxytetradecanoyl-coa <-> H2O + Trans-Tetradec-2-enoyl-CoA in the cytosol. 3 hydroxyacyl Coa dehydratase   3R  3 hydroxytetradecanoyl CoA, encoded by k141_379_41.
- (R)-3-hydroxytetradecanoyl-coa + H2O -> 3 Hydroxytetradecanoic acid + Coenzyme A + H+ in the cytosol. R hydroxy acyl CoA thioesterase  C140, no gene assigned.
- 3 Hydroxytetradecanoic acid + ATP + Coenzyme A -> (R)-3-hydroxytetradecanoyl-coa + AMP + Diphosphate in the cytosol. R 3 Hydroxyacid Acyl CoA Synthetase  C140, encoded by k141_256_36.
- 3 oxo 5Z tetradecenyl CoA + H+ + Nicotinamide adenine dinucleotide phosphate - reduced <-> 3 hydroxy 5Z tetradecenyl CoA + Nicotinamide adenine dinucleotide phosphate in the cytosol. R  Hydroxyacyl CoANADP oxidoreductase, encoded by k141_256_160.
- 3 hydroxy 5Z tetradecenyl CoA <-> H2O + Trans cis tetradeca 2 5 dienoyl CoA in the cytosol. 3 hydroxyacyl Coa dehydratase   3R  3 hydroxy  5Z  tetradecenyl CoA, encoded by k141_379_41.
- 3 hydroxy 5Z tetradecenyl CoA + H2O -> 3 hydroxy 5Z tetradecenic acid + Coenzyme A + H+ in the cytosol. R hydroxy acyl CoA thioesterase  C141, no gene assigned.
- 3 hydroxy 5Z tetradecenic acid + ATP + Coenzyme A -> 3 hydroxy 5Z tetradecenyl CoA + AMP + Diphosphate in the cytosol. R 3 Hydroxyacid Acyl CoA Synthetase  C141, encoded by k141_256_36.
- 3 oxo 7Z tetradecenyl CoA + H+ + Nicotinamide adenine dinucleotide phosphate - reduced <-> (R)-3-hydroxy-cis-myristol-7-eoyl-CoA + Nicotinamide adenine dinucleotide phosphate in the cytosol. R  Hydroxyacyl CoANADP oxidoreductase, encoded by k141_256_160.
- (R)-3-hydroxy-cis-myristol-7-eoyl-CoA <-> H2O + Trans cis tetradeca 2 7 dienoyl CoA in the cytosol. 3 hydroxyacyl Coa dehydratase   3R  3 hydroxy  7Z  tetradecenyl CoA, encoded by k141_379_41.
- (R)-3-hydroxy-cis-myristol-7-eoyl-CoA + H2O -> 3 hydroxy cis myristol 7 en + Coenzyme A + H+ in the cytosol. R hydroxy acyl CoA thioesterase  C141, no gene assigned.
- 3 hydroxy cis myristol 7 en + ATP + Coenzyme A -> (R)-3-hydroxy-cis-myristol-7-eoyl-CoA + AMP + Diphosphate in the cytosol. R 3 Hydroxyacid Acyl CoA Synthetase  C141, encoded by k141_256_36.
- 3 oxo 5Z 8Z tetradec dienyl CoA + H+ + Nicotinamide adenine dinucleotide phosphate - reduced <-> 3 hydroxy 5Z 8Z tetradecedienyl CoA + Nicotinamide adenine dinucleotide phosphate in the cytosol. R  Hydroxyacyl CoANADP oxidoreductase, encoded by k141_256_160.
- 3 hydroxy 5Z 8Z tetradecedienyl CoA <-> H2O + Trans cis cis tetradec 2 5 8 trienoyl CoA in the cytosol. 3 hydroxyacyl Coa dehydratase   3R  3 hydroxy 5Z 8Z  tetradecedienyl CoA, encoded by k141_379_41.
- 3 hydroxy 5Z 8Z tetradecedienyl CoA + H2O -> 3 hydroxy 5Z 8Z tetradecedienic acid + Coenzyme A + H+ in the cytosol. R hydroxy acyl CoA thioesterase  C142, no gene assigned.
- 3 hydroxy 5Z 8Z tetradecedienic acid + ATP + Coenzyme A -> 3 hydroxy 5Z 8Z tetradecedienyl CoA + AMP + Diphosphate in the cytosol. R 3 Hydroxyacid Acyl CoA Synthetase  C142, encoded by k141_256_36.
- 3-Oxohexanoyl-CoA + H+ + Nicotinamide adenine dinucleotide phosphate - reduced <-> (R)-Hydroxyhexanoyl-CoA + Nicotinamide adenine dinucleotide phosphate in the cytosol. 3R  3 Hydroxyacyl CoANADP oxidoreductase (EC 1.1.1.36), encoded by k141_256_160. MetaNetX MNXR104023.
- (R)-Hydroxyhexanoyl-CoA <-> H2O + Trans-Hex-2-enoyl-CoA in the cytosol. 3 hydroxyacyl Coa dehydratase   3R  3 hydroxyhexanoyl CoA, encoded by k141_379_41.
- (R)-Hydroxyhexanoyl-CoA + H2O -> 3 hydroxyhexanoic acid + Coenzyme A + H+ in the cytosol. R hydroxy acyl CoA thioesterase  C60, no gene assigned.
- 3 hydroxyhexanoic acid + ATP + Coenzyme A -> (R)-Hydroxyhexanoyl-CoA + AMP + Diphosphate in the cytosol. R 3 Hydroxyacid Acyl CoA Synthetase  C60, encoded by k141_256_36.
- 3 oxoheptanoyl CoA + H+ + Nicotinamide adenine dinucleotide phosphate - reduced <-> 3 Hydroxyheptanoyl CoA + Nicotinamide adenine dinucleotide phosphate in the cytosol. 3R  3 Hydroxyacyl CoANADP oxidoreductase, encoded by k141_256_160.
- 3 Hydroxyheptanoyl CoA <-> H2O + Hep 2 enoyl CoA in the cytosol. 3 hydroxyacyl Coa dehydratase   3R  3 hydroxyheptanoyl CoA, encoded by k141_379_41.
- 3 Hydroxyheptanoyl CoA + H2O -> 3 hydroxyheptanoic acid + Coenzyme A + H+ in the cytosol. R hydroxy acyl CoA thioesterase  C70, no gene assigned.
- 3 hydroxyheptanoic acid + ATP + Coenzyme A -> 3 Hydroxyheptanoyl CoA + AMP + Diphosphate in the cytosol. R 3 Hydroxyacid Acyl CoA Synthetase  C70, encoded by k141_256_36.
- 3 Oxononanoyl CoA + H+ + Nicotinamide adenine dinucleotide phosphate - reduced <-> 3 Hydroxynonanoyl CoA + Nicotinamide adenine dinucleotide phosphate in the cytosol. 3R  3 Hydroxyacyl CoANADP oxidoreductase, encoded by k141_256_160.
- 3 Hydroxynonanoyl CoA <-> H2O + Nona 2 enoyl CoA in the cytosol. 3 hydroxyacyl Coa dehydratase   3R  3 hydroxynonanoyl CoA, encoded by k141_379_41.
- 3 Hydroxynonanoyl CoA + H2O -> 3 hydroxynonanoic acid + Coenzyme A + H+ in the cytosol. R hydroxy acyl CoA thioesterase  C90, no gene assigned.
- 3 hydroxynonanoic acid + ATP + Coenzyme A -> 3 Hydroxynonanoyl CoA + AMP + Diphosphate in the cytosol. R 3 Hydroxyacid Acyl CoA Synthetase  C90, encoded by k141_256_36.
- 3 Oxophenyldecanoyl CoA + H+ + Nicotinamide adenine dinucleotide phosphate - reduced <-> 3 Hydroxyphenyldecanoyl CoA + Nicotinamide adenine dinucleotide phosphate in the cytosol. R  Hydroxyacyl CoANADP oxidoreductase, encoded by k141_256_160.
- 3 Hydroxyphenyldecanoyl CoA <-> H2O + Phenyl deca 2 enoyl CoA in the cytosol. 3 hydroxyacyl Coa dehydratase   3R  3 hydroxyphenyldecanoyl CoA, encoded by k141_379_41.
- 3 Hydroxyphenyldecanoyl CoA + H2O -> 3 Hydroxy 10 phenyldecanoic acid + Coenzyme A + H+ in the cytosol. R hydroxy phenyl acyl CoA thioesterase  Phenyl C100, no gene assigned.
- 3 Hydroxy 10 phenyldecanoic acid + ATP + Coenzyme A -> 3 Hydroxyphenyldecanoyl CoA + AMP + Diphosphate in the cytosol. R 3 Hydroxyacid Acyl CoA Synthetase  Phenyl C100, encoded by k141_256_36.
- 3 Oxophenylbutanoyl CoA + H+ + Nicotinamide adenine dinucleotide phosphate - reduced <-> 3 Hydroxyphenylbutanoyl CoA + Nicotinamide adenine dinucleotide phosphate in the cytosol. R  Hydroxyacyl CoANADP oxidoreductase, encoded by k141_256_160.
- 3 Hydroxyphenylbutanoyl CoA <-> H2O + 4 Phenyl but 2 enoyl CoA in the cytosol. 3 hydroxyacyl Coa dehydratase   3R  3 hydroxyphenylbutanoyl CoA, encoded by k141_379_41.
- 3 Hydroxyphenylbutanoyl CoA + H2O -> 3 Hydroxyphenylbutanoic acid + Coenzyme A + H+ in the cytosol. R hydroxy phenyl acyl CoA thioesterase  Phenyl C40, no gene assigned.
- 3 Hydroxyphenylbutanoic acid + ATP + Coenzyme A -> 3 Hydroxyphenylbutanoyl CoA + AMP + Diphosphate in the cytosol. R 3 Hydroxyacid Acyl CoA Synthetase  Phenyl C40, encoded by k141_256_36.
- 3 Oxophenylpentanoyl CoA + H+ + Nicotinamide adenine dinucleotide phosphate - reduced <-> 3 Hydroxyphenylpentanoyl CoA + Nicotinamide adenine dinucleotide phosphate in the cytosol. R  Hydroxyacyl CoANADP oxidoreductase, encoded by k141_256_160.
- 3 Hydroxyphenylpentanoyl CoA <-> H2O + Phenyl pent 2 enoyl CoA in the cytosol. 3 hydroxyacyl Coa dehydratase   3R  3 hydroxyphenylpentanoyl CoA, encoded by k141_379_41.
- 3 Hydroxyphenylpentanoyl CoA + H2O -> 3 Hydroxy 5 phenylpentanoic acic + Coenzyme A + H+ in the cytosol. R hydroxy phenyl acyl CoA thioesterase  Phenyl C50, no gene assigned.
- 3 Hydroxy 5 phenylpentanoic acic + ATP + Coenzyme A -> 3 Hydroxyphenylpentanoyl CoA + AMP + Diphosphate in the cytosol. R 3 Hydroxyacid Acyl CoA Synthetase  Phenyl C50, encoded by k141_256_36.
- 3 Oxophenylhexanoyl CoA + H+ + Nicotinamide adenine dinucleotide phosphate - reduced <-> 3 Hydroxyphenylhexanoyl CoA + Nicotinamide adenine dinucleotide phosphate in the cytosol. R  Hydroxyacyl CoANADP oxidoreductase, encoded by k141_256_160.
- 3 Hydroxyphenylhexanoyl CoA <-> H2O + Phenyl hexa 2 enoyl CoA in the cytosol. 3 hydroxyacyl Coa dehydratase   3R  3 hydroxyphenylhexanoyl CoA, encoded by k141_379_41.
- 3 Hydroxyphenylhexanoyl CoA + H2O -> 3 Hydroxy 6 phenylhexanoic acid + Coenzyme A + H+ in the cytosol. R hydroxy phenyl acyl CoA thioesterase  Phenyl C60, no gene assigned.
- 3 Hydroxy 6 phenylhexanoic acid + ATP + Coenzyme A -> 3 Hydroxyphenylhexanoyl CoA + AMP + Diphosphate in the cytosol. R 3 Hydroxyacid Acyl CoA Synthetase  Phenyl C60, encoded by k141_256_36.
- 3 Oxophenylheptanoyl CoA + H+ + Nicotinamide adenine dinucleotide phosphate - reduced <-> 3 Hydroxyphenylheptanoyl CoA + Nicotinamide adenine dinucleotide phosphate in the cytosol. R  Hydroxyacyl CoANADP oxidoreductase, encoded by k141_256_160.
- 3 Hydroxyphenylheptanoyl CoA <-> H2O + Phenyl hepta 2 enoyl CoA in the cytosol. 3 hydroxyacyl Coa dehydratase   3R  3 hydroxyphenylheptanoyl CoA, encoded by k141_379_41.
- 3 Hydroxyphenylheptanoyl CoA + H2O -> 3 Hydroxy 7 phenylheptanoic acid + Coenzyme A + H+ in the cytosol. R hydroxy phenyl acyl CoA thioesterase  Phenyl C70, no gene assigned.
- 3 Hydroxy 7 phenylheptanoic acid + ATP + Coenzyme A -> 3 Hydroxyphenylheptanoyl CoA + AMP + Diphosphate in the cytosol. R 3 Hydroxyacid Acyl CoA Synthetase  Phenyl C70, encoded by k141_256_36.
- 3 Oxophenyloctanoyl CoA + H+ + Nicotinamide adenine dinucleotide phosphate - reduced <-> 3 Hydroxyphenyloctanoyl CoA + Nicotinamide adenine dinucleotide phosphate in the cytosol. R  Hydroxyacyl CoANADP oxidoreductase, encoded by k141_256_160.
- 3 Hydroxyphenyloctanoyl CoA <-> H2O + Phenyl octa 2 enoyl CoA in the cytosol. 3 hydroxyacyl Coa dehydratase   3R  3 hydroxyphenyloctanoyl CoA, encoded by k141_379_41.
- 3 Hydroxyphenyloctanoyl CoA + H2O -> 3 Hydroxy 8 phenyloctanoic acid + Coenzyme A + H+ in the cytosol. R hydroxy phenyl acyl CoA thioesterase  Phenyl C80, no gene assigned.
- 3 Hydroxy 8 phenyloctanoic acid + ATP + Coenzyme A -> 3 Hydroxyphenyloctanoyl CoA + AMP + Diphosphate in the cytosol. R 3 Hydroxyacid Acyl CoA Synthetase  Phenyl C80, encoded by k141_256_36.
- 3 Oxophenylnonanoyl CoA + H+ + Nicotinamide adenine dinucleotide phosphate - reduced <-> 3 Hydroxyphenylnonanoyl CoA + Nicotinamide adenine dinucleotide phosphate in the cytosol. R  Hydroxyacyl CoANADP oxidoreductase, encoded by k141_256_160.
- 3 Hydroxyphenylnonanoyl CoA <-> H2O + Phenyl nona 2 enoyl CoA in the cytosol. 3 hydroxyacyl Coa dehydratase   3R  3 hydroxyphenylnonanoyl CoA, encoded by k141_379_41.
- 3 Hydroxyphenylnonanoyl CoA + H2O -> 3 Hydroxy 9 phenylnonanoic acid + Coenzyme A + H+ in the cytosol. R hydroxy phenyl acyl CoA thioesterase  Phenyl C90, no gene assigned.
- 3 Hydroxy 9 phenylnonanoic acid + ATP + Coenzyme A -> 3 Hydroxyphenylnonanoyl CoA + AMP + Diphosphate in the cytosol. R 3 Hydroxyacid Acyl CoA Synthetase  Phenyl C90, encoded by k141_256_36.
- 3 Oxo 6 acetylthiohexanoyl CoA + H+ + Nicotinamide adenine dinucleotide phosphate - reduced <-> 3 Hydroxy 6 acetylthiohexanoyl CoA + Nicotinamide adenine dinucleotide phosphate in the cytosol. R  Hydroxyacyl CoANADP oxidoreductase, encoded by k141_256_160.
- 3 Hydroxy 6 acetylthiohexanoyl CoA <-> 6 acetylthiohex 2 enoyl CoA + H2O in the cytosol. 3 hydroxyacyl Coa dehydratase   3R  3 hydroxy 6 acetylthiohexanoyl CoA, encoded by k141_379_41.
- 3 Hydroxy 6 acetylthiohexanoyl CoA + H2O -> 3 Hydroxy 6acetylthiohexanoic acid + Coenzyme A + H+ in the cytosol. R hydroxy acetylthio acyl CoA thioesterase  Acetylthio C60, no gene assigned.
- 3 Hydroxy 6acetylthiohexanoic acid + ATP + Coenzyme A -> 3 Hydroxy 6 acetylthiohexanoyl CoA + AMP + Diphosphate in the cytosol. R 3 Hydroxyacid Acyl CoA Synthetase  Acetylthio C60, encoded by k141_256_36.
- 3 Hydroxy 4Z decenic acid + ATP + Coenzyme A -> 3 Hydroxy 4Z decenoyl CoA + AMP + Diphosphate in the cytosol. R 3 Hydroxyacid Acyl CoA Synthetase  C101, encoded by k141_256_36.
- 3 Hydroxy 4Z decenoyl CoA <-> 2 trans 4 cis decadienoyl CoA + H2O in the cytosol. 3 hydroxyacyl Coa dehydratase   R  3 hydroxy  4Z  decenyl CoA, encoded by k141_379_41.
- 3 Hydroxy 4Z decenoyl CoA + H2O -> 3 Hydroxy 4Z decenic acid + Coenzyme A + H+ in the cytosol. R hydroxy phenyl acyl CoA thioesterase  C101, no gene assigned.
- 3 Hydroxyhexadecanoic acid + ATP + Coenzyme A -> 3 Hydroxyhexadecanoyl CoA + AMP + Diphosphate in the cytosol. R 3 Hydroxyacid Acyl CoA Synthetase  C160, encoded by k141_256_36.
- 3 Hydroxyhexadecanoyl CoA <-> H2O + Trans-Hexadec-2-enoyl-CoA in the cytosol. 3 hydroxyacyl Coa dehydratase   3R  3 hydroxyhexadecanoyl CoA, encoded by k141_379_41.
- 3 Hydroxyhexadecanoyl CoA + H2O -> 3 Hydroxyhexadecanoic acid + Coenzyme A + H+ in the cytosol. R hydroxy acyl CoA thioesterase  C160, no gene assigned.
- 3 Hydroxypentanoic acid + ATP + Coenzyme A -> 3 Hydroxpypentoyl CoA + AMP + Diphosphate in the cytosol. R 3 Hydroxyacid Acyl CoA Synthetase  C50, encoded by k141_256_36.
- 3 Hydroxpypentoyl CoA <-> H2O + Pent-2-enoyl-CoA in the cytosol. 3 hydroxyacyl Coa dehydratase   3R  3 hydroxypentanoyl CoA, encoded by k141_379_41.
- 3 Hydroxpypentoyl CoA + H2O -> 3 Hydroxypentanoic acid + Coenzyme A + H+ in the cytosol. R hydroxy acyl CoA thioesterase  C50, no gene assigned.
- 3 Hydroxy 4 acetylthiobutanoic acid + ATP + Coenzyme A -> 3 Hydroxy 4 acetylthiobutanyl CoA + AMP + Diphosphate in the cytosol. R 3 Hydroxyacid Acyl CoA Synthetase  Acetylthio C40, encoded by k141_256_36.
- 3 Hydroxy 4 acetylthiobutanyl CoA <-> 4 acetylthiobut 2 enoyl CoA + H2O in the cytosol. 3 hydroxyacyl Coa dehydratase   3R  3 hydroxy 4 acetylthiobutanoyl CoA, encoded by k141_379_41.
- 3 Hydroxy 4 acetylthiobutanyl CoA + H2O -> 3 Hydroxy 4 acetylthiobutanoic acid + Coenzyme A + H+ in the cytosol. R hydroxy acetylthio acyl CoA thioesterase  Acetylthio C40, no gene assigned.

Genes: k141_256_36, k141_379_41, k141_256_160